lysine Metabolism in an organism or community that the file does not name
Subsystem of combined_model (LewisLabUCSD/celegans_reconciliation), a genome-scale metabolic model of an organism or community that the file does not name. It holds 10 reactions and 2 genes.

1. AAPSAS, EC 1.2.1.31
   H2O + Delta1-piperideine-6-carboxylate <-> L-2-Aminoadipate 6-semialdehyde  (mitochondrion)
   Genes: alh-9
   Note: Spontaneous reaction

2. AAPSAS, EC 1.2.1.31
   H2O + Delta1-piperideine-6-carboxylate <-> L-2-Aminoadipate 6-semialdehyde  (cytosol)
   Genes: alh-9
   Note: Spontaneous reaction

3. RXN_8162_m, EC 1.2.1.31
   NAD+ + 2 H2O + Delta1-piperideine-6-carboxylate <-> NADH + H+ + L-2-Aminoadipate  (mitochondrion)
   Genes: alh-9
   Note: proteins: F01F1.6

4. 2-aminoadipate aminotransferase, EC 2.6.1.39
   2-Oxoglutarate + L-2-Aminoadipate <-> L-Glutamate + 2-Oxoadipate  (mitochondrion)

5. RXN_8162_c, EC 1.2.1.31
   2 H2O + NAD+ + Delta1-piperideine-6-carboxylate <-> H+ + NADH + L-2-Aminoadipate  (cytosol)
   Genes: alh-9
   Note: proteins: F01F1.6

6. 2-aminoadipate aminotransferase, EC 2.6.1.39
   2-Oxoglutarate + L-2-Aminoadipate <-> L-Glutamate + 2-Oxoadipate  (cytosol)

7. Saccharopine dehydrogenase (NADP+, L-lysine forming), EC 1.5.1.8
   5 H+ + NADPH + 2-Oxoglutarate + L-Lysine -> H2O + NADP+ + saccharopine  (cytosol)
   Genes: R02D3.1
   Note: proteins: R02D3.1

8. Saccharopine dehydrogenase (NAD+, L-glutamate forming), EC 1.5.1.9
   H2O + NAD+ + saccharopine -> 6 H+ + NADH + L-Glutamate + L-2-Aminoadipate 6-semialdehyde  (cytosol)
   Genes: R02D3.1
   Note: proteins: R02D3.1

9. Saccharopine dehydrogenase (NADP+, L-lysine forming), EC 1.5.1.8
   5 H+ + 2-Oxoglutarate + NADPH + L-Lysine -> H2O + NADP+ + saccharopine  (mitochondrion)
   Genes: R02D3.1
   Note: proteins: R02D3.1

10. Saccharopine dehydrogenase (NAD+, L-glutamate forming), EC 1.5.1.9
   NAD+ + H2O + saccharopine -> NADH + 6 H+ + L-Glutamate + L-2-Aminoadipate 6-semialdehyde  (mitochondrion)
   Genes: R02D3.1
   Note: proteins: R02D3.1

Genes: alh-9, R02D3.1